BUTANOATE METABOLISM in an organism or community that the file does not name
Subsystem of AUG15_reduced_model_CF_ZeLa_P8_Bio145 (LewisLabUCSD/iCHO3K), a genome-scale metabolic model of an organism or community that the file does not name. It holds 4 reactions and 9 genes.

1. Butanoyl-CoA:oxygen 2-oxidoreductase, EC 1.3.3.6, 1.3.8.1, 1.3.8.7
   FAD + butanoyl-coa -> FADH2 + crotonoyl-coa  (mitochondrion)
   Genes: Acads or Acadm or Acadsb or Acad11 or Acad9

2. (R)-3-Hydroxybutanoate:NAD+ oxidoreductase, EC 1.1.1.30
   NAD+ + (r)-3-hydroxybutanoate <-> H+ + NADH + acetoacetate  (mitochondrion)
   Genes: Bdh1 or Bdh1

3. 2-Hydroxyglutarate:(acceptor) 2-oxidoreductase, EC 1.1.99.2
   FAD + 2-hydroxyglutarate -> 2-oxoglutarate + FADH2  (mitochondrion)
   Genes: L2hgdh or D2hgdh

4. HMR_0719
   H+ + NADH + 2-oxoglutarate -> NAD+ + 2-hydroxyglutarate  (cytosol)
   Genes: Phgdh